Cardiolipin Biosynthesis CL(22:5(7Z,10Z,13Z,16Z,19Z)/14:0/22:5(4Z,7Z,10Z,13Z,16Z)/16:0) (SMP0231643)

Organism: Homo sapiens
Category: Metabolite Pathway / Metabolic

Reactions among these elements:
1. Dihydroxyacetone phosphate + NADH => Glycerol 3-phosphate + NAD; catalyst: Glycerol-3-phosphate dehydrogenase [NAD(+)], cytoplasmic (GPD1)
2. Clupanodonoyl-CoA + Glycerol 3-phosphate => Coenzyme A + LysoPA(22:5(7Z,10Z,13Z,16Z,19Z)/0:0); catalyst: Glycerol-3-phosphate acyltransferase (GPAM)

Proteins:
Glycerol-3-phosphate dehydrogenase [NAD(+)], cytoplasmic (GPD1, P21695); 1-Acyl-sn-glycerol-3-phosphate acyltransferase epsilon (AGPAT5, Q9NUQ2); Phosphatidate cytidylyltransferase 2 (CDS2, O95674); CDP-diacylglycerol--glycerol-3-phosphate 3-phosphatidyltransferase, mitochondrial (PGS1, Q32NB8); Phosphatidylglycerophosphatase and protein-tyrosine phosphatase 1 (PTPMT1, Q8WUK0); Cardiolipin synthase (CRLS1, Q9UJA2); Glycerol-3-phosphate acyltransferase

Genes in the diagram:
GPAM

Metabolites:
CDP-DG(22:5(4Z,7Z,10Z,13Z,16Z)/16:0); Clupanodonoyl-CoA; Coenzyme A; Cytidine monophosphate; Cytidine triphosphate; Dihydroxyacetone phosphate; Glycerol 3-phosphate; Hydrogen Ion; LysoPA(22:5(7Z,10Z,13Z,16Z,19Z)/0:0); NAD; NADH; PA(22:5(7Z,10Z,13Z,16Z,19Z)/14:0); PG(16:0/16:0); Phosphate; Pyrophosphate; Tetradecanoyl-CoA ; Water

Description:
Cardiolipin (CL) is an important component of the inner mitochondrial membrane where it constitutes about 20% of the total lipid composition. It is essential for the optimal function of numerous enzymes that are involved in mitochondrial energy metabolism (Wikipedia). Cardiolipin biosynthesis occurs mainly in the mitochondria, but there also exists an alternative synthesis route for CDP-diacylglycerol that takes place in the endoplasmic reticulum. This second route may supplement this pathway. All membrane-localized enzymes are coloured dark green in the image. First, dihydroxyacetone phosphate (or glycerone phosphate) from glycolysis is used by the cytosolic enzyme glycerol-3-phosphate dehydrogenase [NAD(+)] to synthesize sn-glycerol 3-phosphate. Second, the mitochondrial outer membrane enzyme glycerol-3-phosphate acyltransferase esterifies an acyl-group to the sn-1 position of sn-glycerol 3-phosphate to form 1-acyl-sn-glycerol 3-phosphate (lysophosphatidic acid or LPA). Third, the enzyme 1-acyl-sn-glycerol-3-phosphate acyltransferase converts LPA into phosphatidic acid (PA or 1,2-diacyl-sn-glycerol 3-phosphate) by esterifying an acyl-group to the sn-2 position of the glycerol backbone. PA is then transferred to the inner mitochondrial membrane to continue cardiolipin synthesis. Fourth, magnesium-dependent phosphatidate cytidylyltransferase catalyzes the conversion of PA into CDP-diacylglycerol. Fifth, CDP-diacylglycerol--glycerol-3-phosphate 3-phosphatidyltransferase synthesizes phosphatidylglycerophosphate (PGP). Sixth, phosphatidylglycerophosphatase and protein-tyrosine phosphatase dephosphorylates PGP to form phosphatidylglycerol (PG). Last, cardiolipin synthase catalyzes the synthesis of cardiolipin by transferring a phosphatidyl group from a second CDP-diacylglycerol to PG. It requires a divalent metal cation cofactor.

References:
PMID 16678169, PMID 21173190, PMID 22409430, PMID 16460752, PMID 24549054, PMID 7772607, PMID 14702039, PMID 17974005